One subsystem of KBase model GCF_000478885.1, a genome-scale metabolic model of Adlercreutzia equolifaciens DSM 19450: 7 reactions and 12 genes.
The model file names no subsystems; reactions are grouped by the subsystem or pathway that their identifiers have in BiGG, VMH, KEGG or MetaCyc, so a group may be only a fragment of its pathway.

1. Cob(1)alamin transport via ABC system, EC 3.6.3.33
   H2O [cytosol] + ATP [cytosol] + Cbl [extracellular space] -> ADP [cytosol] + Phosphate [cytosol] + H+ [cytosol] + Cbl [cytosol]
   Genes: AEQU_RS10800

2. Na+/glutamate symport
   L-Glutamate [extracellular space] + Na+ [extracellular space] <-> L-Glutamate [cytosol] + Na+ [cytosol]
   Genes: AEQU_RS00560

3. arginine/ornithine antiporter
   L-Arginine [extracellular space] + Ornithine [cytosol] <-> L-Arginine [cytosol] + Ornithine [extracellular space]
   Genes: AEQU_RS02550 and AEQU_RS05055 and AEQU_RS01650 and AEQU_RS06650 and AEQU_RS03965 and AEQU_RS10480

4. Pantothenate sodium symporter
   PAN [extracellular space] + Na+ [extracellular space] <-> PAN [cytosol] + Na+ [cytosol]
   Genes: panF [AEQU_RS05820]

5. formate transport in via proton symport
   Formate [extracellular space] + H+ [extracellular space] <-> Formate [cytosol] + H+ [cytosol]
   Genes: AEQU_RS01590 and AEQU_RS08215

6. manganese transport in via proton symport, EC 2.A.55.-.-
   Mn2+ [extracellular space] + H+ [extracellular space] -> Mn2+ [cytosol] + H+ [cytosol]
   Genes: AEQU_RS10300

7. D-glucose transport via PEP:Pyr PTS
   D-Glucose [extracellular space] + Phosphoenolpyruvate [cytosol] -> Pyruvate [cytosol] + D-glucose-6-phosphate [cytosol]

Genes: AEQU_RS10800, AEQU_RS00560, AEQU_RS02550, AEQU_RS05055, AEQU_RS01650, AEQU_RS06650, AEQU_RS03965, AEQU_RS10480, panF, AEQU_RS01590, AEQU_RS08215, AEQU_RS10300

Subsystem: Transport, Inner Membrane